One subsystem of AGORA2 Bacillus cereus VD184, a genome-scale metabolic model of Bacillus cereus VD184, version 2.01: 4 reactions and 2 genes.

1. Myo-Inositol 1-Phosphatase, EC 3.1.3.25
   H2O + 1D-myo-inositol 1-phosphate(2-) => myo-inositol + phosphate  (cytosol)
   Genes: IKC_RS20980

2. Myo-Inositol 3-Phosphatase, EC 3.1.3.25
   H2O + 1D-myo-inositol 3-phosphate(2-) => myo-inositol + phosphate  (cytosol)
   Genes: IKC_RS20980

3. Myo-Inositol 4-Phosphatase, EC 3.1.3.25
   H2O + 1D-myo-inositol 4-phosphate(2-) => myo-inositol + phosphate  (cytosol)
   Genes: IKC_RS20980

4. ATP:1-phosphatidyl-1D-myo-inositol-4-phosphate 5-phosphotransferase
   ATP + 1-phosphatidyl-1D-myo-inositol 4-phosphate(3-) <=> ADP + H+ + phosphatidylinositol 4,5-bisphosphate  (cytosol)
   Genes: WP_016123334.1

Subsystem: Inositol phosphate metabolism